Cardiolipin Biosynthesis CL(10:0/19:0/i-20:0/24:0) (SMP0178944)

Organism: Homo sapiens
Category: Metabolite Pathway / Metabolic

Description:
Cardiolipin (CL) is an important component of the inner mitochondrial membrane where it constitutes about 20% of the total lipid composition. It is essential for the optimal function of numerous enzymes that are involved in mitochondrial energy metabolism (Wikipedia). Cardiolipin biosynthesis occurs mainly in the mitochondria, but there also exists an alternative synthesis route for CDP-diacylglycerol that takes place in the endoplasmic reticulum. This second route may supplement this pathway. All membrane-localized enzymes are coloured dark green in the image. First, dihydroxyacetone phosphate (or glycerone phosphate) from glycolysis is used by the cytosolic enzyme glycerol-3-phosphate dehydrogenase [NAD(+)] to synthesize sn-glycerol 3-phosphate. Second, the mitochondrial outer membrane enzyme glycerol-3-phosphate acyltransferase esterifies an acyl-group to the sn-1 position of sn-glycerol 3-phosphate to form 1-acyl-sn-glycerol 3-phosphate (lysophosphatidic acid or LPA). Third, the enzyme 1-acyl-sn-glycerol-3-phosphate acyltransferase converts LPA into phosphatidic acid (PA or 1,2-diacyl-sn-glycerol 3-phosphate) by esterifying an acyl-group to the sn-2 position of the glycerol backbone. PA is then transferred to the inner mitochondrial membrane to continue cardiolipin synthesis. Fourth, magnesium-dependent phosphatidate cytidylyltransferase catalyzes the conversion of PA into CDP-diacylglycerol. Fifth, CDP-diacylglycerol--glycerol-3-phosphate 3-phosphatidyltransferase synthesizes phosphatidylglycerophosphate (PGP). Sixth, phosphatidylglycerophosphatase and protein-tyrosine phosphatase dephosphorylates PGP to form phosphatidylglycerol (PG). Last, cardiolipin synthase catalyzes the synthesis of cardiolipin by transferring a phosphatidyl group from a second CDP-diacylglycerol to PG. It requires a divalent metal cation cofactor.

References:
PMID 16678169, PMID 21173190, PMID 22409430, PMID 18238778, PMID 16460752, PMID 24549054, PMID 7772607, PMID 14702039, PMID 17974005